ecModel_batch (SysBioChalmers/EnzymeConstrained_humanModels): Leukotriene metabolism (part 11 of 12)
Organism: Homo sapiens
2170 reactions and 201 genes.

1850. (reversible) (No21) (HMR_1194_REVNo21)
   2.2694e-06 prot_Q9HCS2 [extracellular] + pmet_HMR_1194_REV [mitochondria] => 5-oxo-(6E)-12-epi-LTB4 [mitochondria] + H+ [mitochondria] + NADPH [mitochondria]
   Genes: CYP4F12

1851. (reversible) (No22) (HMR_1194_REVNo22)
   2.2694e-06 prot_Q8N118 [extracellular] + pmet_HMR_1194_REV [mitochondria] => 5-oxo-(6E)-12-epi-LTB4 [mitochondria] + H+ [mitochondria] + NADPH [mitochondria]
   Genes: CYP4X1

1852. (reversible) (No23) (HMR_1194_REVNo23)
   2.2694e-06 prot_P98187 [extracellular] + pmet_HMR_1194_REV [mitochondria] => 5-oxo-(6E)-12-epi-LTB4 [mitochondria] + H+ [mitochondria] + NADPH [mitochondria]
   Genes: CYP4F8

1853. (reversible) (No24) (HMR_1194_REVNo24)
   6.5669e-06 prot_P20813 [extracellular] + pmet_HMR_1194_REV [mitochondria] => 5-oxo-(6E)-12-epi-LTB4 [mitochondria] + H+ [mitochondria] + NADPH [mitochondria]
   Genes: CYP2B6

1854. (reversible) (No25) (HMR_1194_REVNo25)
   2.2694e-06 prot_P24903 [extracellular] + pmet_HMR_1194_REV [mitochondria] => 5-oxo-(6E)-12-epi-LTB4 [mitochondria] + H+ [mitochondria] + NADPH [mitochondria]
   Genes: CYP2F1

1855. (reversible) (No26) (HMR_1194_REVNo26)
   2.2694e-06 prot_Q16696 [extracellular] + pmet_HMR_1194_REV [mitochondria] => 5-oxo-(6E)-12-epi-LTB4 [mitochondria] + H+ [mitochondria] + NADPH [mitochondria]
   Genes: CYP2A13

1856. (reversible) (No27) (HMR_1194_REVNo27)
   2.2694e-06 prot_P20853 [extracellular] + pmet_HMR_1194_REV [mitochondria] => 5-oxo-(6E)-12-epi-LTB4 [mitochondria] + H+ [mitochondria] + NADPH [mitochondria]
   Genes: CYP2A7

1857. (reversible) (No28) (HMR_1194_REVNo28)
   6.5669e-06 prot_P11509 [extracellular] + pmet_HMR_1194_REV [mitochondria] => 5-oxo-(6E)-12-epi-LTB4 [mitochondria] + H+ [mitochondria] + NADPH [mitochondria]
   Genes: CYP2A6

1858. (reversible) (arm) (arm_HMR_1201_REV)
   6,7-dihydro-5-oxo-12-epi-LTB4 + ATP + CoA => pmet_HMR_1201_REV  (mitochondria)
   Genes: ACSL4 or ACSBG1 or ACSL3 or ACSBG2 or SLC27A2 or ACSL1 or ACSL6 or ACSL5 or MEIKIN

1859. (reversible) (No1) (HMR_1201_REVNo1)
   0.0095785 prot_O60488 [extracellular] + pmet_HMR_1201_REV [mitochondria] => 5-oxo-12(S)-hydroxy-eicosa-(8E,10E,14Z)-trienoyl-CoA [mitochondria] + AMP [mitochondria] + PPi [mitochondria]
   Genes: ACSL4

1860. (arm) (arm_HMR_1201)
   5-oxo-12(S)-hydroxy-eicosa-(8E,10E,14Z)-trienoyl-CoA + AMP + PPi => pmet_HMR_1201  (mitochondria)
   Genes: ACSL4 or ACSBG1 or ACSL3 or ACSBG2 or SLC27A2 or ACSL1 or ACSL6 or ACSL5 or MEIKIN

1861. (No1) (HMR_1201No1)
   0.00023148 prot_O60488 [extracellular] + pmet_HMR_1201 [mitochondria] => 6,7-dihydro-5-oxo-12-epi-LTB4 [mitochondria] + ATP [mitochondria] + CoA [mitochondria]
   Genes: ACSL4

1862. (No2) (HMR_1201No2)
   0.00023148 prot_Q96GR2 [extracellular] + pmet_HMR_1201 [mitochondria] => 6,7-dihydro-5-oxo-12-epi-LTB4 [mitochondria] + ATP [mitochondria] + CoA [mitochondria]
   Genes: ACSBG1

1863. (No3) (HMR_1201No3)
   0.00023148 prot_O95573 [extracellular] + pmet_HMR_1201 [mitochondria] => 6,7-dihydro-5-oxo-12-epi-LTB4 [mitochondria] + ATP [mitochondria] + CoA [mitochondria]
   Genes: ACSL3

1864. (No4) (HMR_1201No4)
   0.00023148 prot_Q5FVE4 [extracellular] + pmet_HMR_1201 [mitochondria] => 6,7-dihydro-5-oxo-12-epi-LTB4 [mitochondria] + ATP [mitochondria] + CoA [mitochondria]
   Genes: ACSBG2

1865. (No5) (HMR_1201No5)
   0.00023148 prot_O14975 [extracellular] + pmet_HMR_1201 [mitochondria] => 6,7-dihydro-5-oxo-12-epi-LTB4 [mitochondria] + ATP [mitochondria] + CoA [mitochondria]
   Genes: SLC27A2

1866. (No6) (HMR_1201No6)
   0.00023148 prot_P33121 [extracellular] + pmet_HMR_1201 [mitochondria] => 6,7-dihydro-5-oxo-12-epi-LTB4 [mitochondria] + ATP [mitochondria] + CoA [mitochondria]
   Genes: ACSL1

1867. (No7) (HMR_1201No7)
   0.00023148 prot_Q9UKU0 [extracellular] + pmet_HMR_1201 [mitochondria] => 6,7-dihydro-5-oxo-12-epi-LTB4 [mitochondria] + ATP [mitochondria] + CoA [mitochondria]
   Genes: ACSL6

1868. (No8) (HMR_1201No8)
   0.00023148 prot_Q9ULC5 [extracellular] + pmet_HMR_1201 [mitochondria] => 6,7-dihydro-5-oxo-12-epi-LTB4 [mitochondria] + ATP [mitochondria] + CoA [mitochondria]
   Genes: ACSL5

1869. (No9) (HMR_1201No9)
   0.00023148 prot_A0A087WXM9 [extracellular] + pmet_HMR_1201 [mitochondria] => 6,7-dihydro-5-oxo-12-epi-LTB4 [mitochondria] + ATP [mitochondria] + CoA [mitochondria]
   Genes: MEIKIN

1870. (arm) (arm_HMR_1204)
   5-oxo-12(S)-hydroxy-eicosa-(8E,10E,14Z)-trienoyl-CoA + O2 => pmet_HMR_1204  (mitochondria)
   Genes: ACOX3 or ACOX1

1871. (No1) (HMR_1204No1)
   12.8601 prot_O15254 [extracellular] + pmet_HMR_1204 [mitochondria] => 5-oxo-12(S)-hydroxy-eicosa-(2E,8E,10E,14Z)-tetraenoyl-CoA [mitochondria] + H2O2 [mitochondria]
   Genes: ACOX3

1872. (arm) (arm_HMR_1206)
   5-oxo-12(S)-hydroxy-eicosa-(2E,8E,10E,14Z)-tetraenoyl-CoA + H2O => pmet_HMR_1206  (mitochondria)
   Genes: HADHA or EHHADH or ECHS1

1873. (No1) (HMR_1206No1)
   2.3837e-06 prot_P40939 [extracellular] + pmet_HMR_1206 [mitochondria] => 3(S),12(S)-dihydroxy-5-oxo-eicosa-(8E,10E,14Z)-trienoyl-CoA [mitochondria]
   Genes: HADHA

1874. (arm) (arm_HMR_1208)
   3(S),12(S)-dihydroxy-5-oxo-eicosa-(8E,10E,14Z)-trienoyl-CoA + NAD+ => pmet_HMR_1208  (mitochondria)
   Genes: HSD17B10 or HADHA or HADH

1875. (No1) (HMR_1208No1)
   1.5288e-07 prot_Q99714 [extracellular] + pmet_HMR_1208 [mitochondria] => 3,5-dioxo-12(S)-hydroxy-eicosa-(8E,10E,14Z)-trienoyl-CoA [mitochondria] + H+ [mitochondria] + NADH [mitochondria]
   Genes: HSD17B10

1876. (arm) (arm_HMR_1210)
   3,5-dioxo-12(S)-hydroxy-eicosa-(8E,10E,14Z)-trienoyl-CoA + CoA => pmet_HMR_1210  (mitochondria)
   Genes: HADHA or HADHB or ACAA2

1877. (No1) (HMR_1210No1)
   2.3837e-06 prot_P40939 [extracellular] + pmet_HMR_1210 [mitochondria] => 3-oxo-10(S)-hydroxy-octadeca-(6E,8E,12Z)-trienoyl-CoA [mitochondria] + acetyl-CoA [mitochondria]
   Genes: HADHA

1878. (arm) (arm_HMR_1212)
   3-oxo-10(S)-hydroxy-octadeca-(6E,8E,12Z)-trienoyl-CoA + H2O => pmet_HMR_1212  (mitochondria)
   Genes: ACOT7 or ACOT2 or BAAT or ACOT4 or ACOT1 or ACOT6

1879. (No1) (HMR_1212No1)
   8.4175e-07 prot_O00154 [extracellular] + pmet_HMR_1212 [mitochondria] => 3-oxo-10(S)-hydroxy-octadeca-(6E,8E,12Z)-trienoate [mitochondria] + CoA [mitochondria] + H+ [mitochondria]
   Genes: ACOT7

1880. (No2) (HMR_1212No2)
   8.4175e-07 prot_P49753 [extracellular] + pmet_HMR_1212 [mitochondria] => 3-oxo-10(S)-hydroxy-octadeca-(6E,8E,12Z)-trienoate [mitochondria] + CoA [mitochondria] + H+ [mitochondria]
   Genes: ACOT2

1881. (No3) (HMR_1212No3)
   8.4175e-07 prot_Q14032 [extracellular] + pmet_HMR_1212 [mitochondria] => 3-oxo-10(S)-hydroxy-octadeca-(6E,8E,12Z)-trienoate [mitochondria] + CoA [mitochondria] + H+ [mitochondria]
   Genes: BAAT

1882. (No4) (HMR_1212No4)
   8.4175e-07 prot_Q8N9L9 [extracellular] + pmet_HMR_1212 [mitochondria] => 3-oxo-10(S)-hydroxy-octadeca-(6E,8E,12Z)-trienoate [mitochondria] + CoA [mitochondria] + H+ [mitochondria]
   Genes: ACOT4

1883. (No5) (HMR_1212No5)
   8.4175e-07 prot_Q86TX2 [extracellular] + pmet_HMR_1212 [mitochondria] => 3-oxo-10(S)-hydroxy-octadeca-(6E,8E,12Z)-trienoate [mitochondria] + CoA [mitochondria] + H+ [mitochondria]
   Genes: ACOT1

1884. (No6) (HMR_1212No6)
   1.5964e-07 prot_Q3I5F7 [extracellular] + pmet_HMR_1212 [mitochondria] => 3-oxo-10(S)-hydroxy-octadeca-(6E,8E,12Z)-trienoate [mitochondria] + CoA [mitochondria] + H+ [mitochondria]
   Genes: ACOT6

1885. (No2) (HMR_1210No2)
   1.8769e-05 prot_P55084 [extracellular] + pmet_HMR_1210 [mitochondria] => 3-oxo-10(S)-hydroxy-octadeca-(6E,8E,12Z)-trienoyl-CoA [mitochondria] + acetyl-CoA [mitochondria]
   Genes: HADHB

1886. (No3) (HMR_1210No3)
   1.8769e-05 prot_P42765 [extracellular] + pmet_HMR_1210 [mitochondria] => 3-oxo-10(S)-hydroxy-octadeca-(6E,8E,12Z)-trienoyl-CoA [mitochondria] + acetyl-CoA [mitochondria]
   Genes: ACAA2

1887. (No2) (HMR_1208No2)
   2.3837e-06 prot_P40939 [extracellular] + pmet_HMR_1208 [mitochondria] => 3,5-dioxo-12(S)-hydroxy-eicosa-(8E,10E,14Z)-trienoyl-CoA [mitochondria] + H+ [mitochondria] + NADH [mitochondria]
   Genes: HADHA

1888. (No3) (HMR_1208No3)
   1.5288e-07 prot_Q16836 [extracellular] + pmet_HMR_1208 [mitochondria] => 3,5-dioxo-12(S)-hydroxy-eicosa-(8E,10E,14Z)-trienoyl-CoA [mitochondria] + H+ [mitochondria] + NADH [mitochondria]
   Genes: HADH

1889. (No2) (HMR_1206No2)
   1.5288e-07 prot_Q08426 [extracellular] + pmet_HMR_1206 [mitochondria] => 3(S),12(S)-dihydroxy-5-oxo-eicosa-(8E,10E,14Z)-trienoyl-CoA [mitochondria]
   Genes: EHHADH

1890. (No3) (HMR_1206No3)
   4.9017e-08 prot_P30084 [extracellular] + pmet_HMR_1206 [mitochondria] => 3(S),12(S)-dihydroxy-5-oxo-eicosa-(8E,10E,14Z)-trienoyl-CoA [mitochondria]
   Genes: ECHS1

1891. (No2) (HMR_1204No2)
   12.8601 prot_Q15067 [extracellular] + pmet_HMR_1204 [mitochondria] => 5-oxo-12(S)-hydroxy-eicosa-(2E,8E,10E,14Z)-tetraenoyl-CoA [mitochondria] + H2O2 [mitochondria]
   Genes: ACOX1

1892. (reversible) (No2) (HMR_1201_REVNo2)
   0.0095785 prot_Q96GR2 [extracellular] + pmet_HMR_1201_REV [mitochondria] => 5-oxo-12(S)-hydroxy-eicosa-(8E,10E,14Z)-trienoyl-CoA [mitochondria] + AMP [mitochondria] + PPi [mitochondria]
   Genes: ACSBG1

1893. (reversible) (No3) (HMR_1201_REVNo3)
   0.0095785 prot_O95573 [extracellular] + pmet_HMR_1201_REV [mitochondria] => 5-oxo-12(S)-hydroxy-eicosa-(8E,10E,14Z)-trienoyl-CoA [mitochondria] + AMP [mitochondria] + PPi [mitochondria]
   Genes: ACSL3

1894. (reversible) (No4) (HMR_1201_REVNo4)
   0.0095785 prot_Q5FVE4 [extracellular] + pmet_HMR_1201_REV [mitochondria] => 5-oxo-12(S)-hydroxy-eicosa-(8E,10E,14Z)-trienoyl-CoA [mitochondria] + AMP [mitochondria] + PPi [mitochondria]
   Genes: ACSBG2

1895. (reversible) (No5) (HMR_1201_REVNo5)
   0.0095785 prot_O14975 [extracellular] + pmet_HMR_1201_REV [mitochondria] => 5-oxo-12(S)-hydroxy-eicosa-(8E,10E,14Z)-trienoyl-CoA [mitochondria] + AMP [mitochondria] + PPi [mitochondria]
   Genes: SLC27A2

1896. (reversible) (No6) (HMR_1201_REVNo6)
   0.0095785 prot_P33121 [extracellular] + pmet_HMR_1201_REV [mitochondria] => 5-oxo-12(S)-hydroxy-eicosa-(8E,10E,14Z)-trienoyl-CoA [mitochondria] + AMP [mitochondria] + PPi [mitochondria]
   Genes: ACSL1

1897. (reversible) (No7) (HMR_1201_REVNo7)
   0.0095785 prot_Q9UKU0 [extracellular] + pmet_HMR_1201_REV [mitochondria] => 5-oxo-12(S)-hydroxy-eicosa-(8E,10E,14Z)-trienoyl-CoA [mitochondria] + AMP [mitochondria] + PPi [mitochondria]
   Genes: ACSL6

1898. (reversible) (No8) (HMR_1201_REVNo8)
   0.0095785 prot_Q9ULC5 [extracellular] + pmet_HMR_1201_REV [mitochondria] => 5-oxo-12(S)-hydroxy-eicosa-(8E,10E,14Z)-trienoyl-CoA [mitochondria] + AMP [mitochondria] + PPi [mitochondria]
   Genes: ACSL5

1899. (reversible) (No9) (HMR_1201_REVNo9)
   0.0095785 prot_A0A087WXM9 [extracellular] + pmet_HMR_1201_REV [mitochondria] => 5-oxo-12(S)-hydroxy-eicosa-(8E,10E,14Z)-trienoyl-CoA [mitochondria] + AMP [mitochondria] + PPi [mitochondria]
   Genes: MEIKIN

1900. (No2) (HMR_1194No2)
   2.1786e-05 prot_P10635 [extracellular] + pmet_HMR_1194 [mitochondria] => 6,7-dihydro-5-oxo-12-epi-LTB4 [mitochondria] + NADP+ [mitochondria]
   Genes: CYP2D6

1901. (No3) (HMR_1194No3)
   2.1786e-05 prot_P20815 [extracellular] + pmet_HMR_1194 [mitochondria] => 6,7-dihydro-5-oxo-12-epi-LTB4 [mitochondria] + NADP+ [mitochondria]
   Genes: CYP3A5

1902. (No4) (HMR_1194No4)
   2.1786e-05 prot_P33260 [extracellular] + pmet_HMR_1194 [mitochondria] => 6,7-dihydro-5-oxo-12-epi-LTB4 [mitochondria] + NADP+ [mitochondria]
   Genes: CYP2C18

1903. (No5) (HMR_1194No5)
   1.177e-05 prot_P05181 [extracellular] + pmet_HMR_1194 [mitochondria] => 6,7-dihydro-5-oxo-12-epi-LTB4 [mitochondria] + NADP+ [mitochondria]
   Genes: CYP2E1

1904. (No6) (HMR_1194No6)
   2.1786e-05 prot_P51589 [extracellular] + pmet_HMR_1194 [mitochondria] => 6,7-dihydro-5-oxo-12-epi-LTB4 [mitochondria] + NADP+ [mitochondria]
   Genes: CYP2J2

1905. (No7) (HMR_1194No7)
   5.3163e-06 prot_P11511 [extracellular] + pmet_HMR_1194 [mitochondria] => 6,7-dihydro-5-oxo-12-epi-LTB4 [mitochondria] + NADP+ [mitochondria]
   Genes: CYP19A1

1906. (No8) (HMR_1194No8)
   2.1786e-05 prot_Q16678 [extracellular] + pmet_HMR_1194 [mitochondria] => 6,7-dihydro-5-oxo-12-epi-LTB4 [mitochondria] + NADP+ [mitochondria]
   Genes: CYP1B1

1907. (No9) (HMR_1194No9)
   1.177e-05 prot_P11712 [extracellular] + pmet_HMR_1194 [mitochondria] => 6,7-dihydro-5-oxo-12-epi-LTB4 [mitochondria] + NADP+ [mitochondria]
   Genes: CYP2C9

1908. (No10) (HMR_1194No10)
   2.1786e-05 prot_P10632 [extracellular] + pmet_HMR_1194 [mitochondria] => 6,7-dihydro-5-oxo-12-epi-LTB4 [mitochondria] + NADP+ [mitochondria]
   Genes: CYP2C8

1909. (No11) (HMR_1194No11)
   2.1786e-05 prot_P04798 [extracellular] + pmet_HMR_1194 [mitochondria] => 6,7-dihydro-5-oxo-12-epi-LTB4 [mitochondria] + NADP+ [mitochondria]
   Genes: CYP1A1

1910. (No12) (HMR_1194No12)
   2.1786e-05 prot_P05177 [extracellular] + pmet_HMR_1194 [mitochondria] => 6,7-dihydro-5-oxo-12-epi-LTB4 [mitochondria] + NADP+ [mitochondria]
   Genes: CYP1A2

1911. (No13) (HMR_1194No13)
   2.1786e-05 prot_P13584 [extracellular] + pmet_HMR_1194 [mitochondria] => 6,7-dihydro-5-oxo-12-epi-LTB4 [mitochondria] + NADP+ [mitochondria]
   Genes: CYP4B1

1912. (No14) (HMR_1194No14)
   2.1786e-05 prot_Q7Z449 [extracellular] + pmet_HMR_1194 [mitochondria] => 6,7-dihydro-5-oxo-12-epi-LTB4 [mitochondria] + NADP+ [mitochondria]
   Genes: CYP2U1

1913. (No15) (HMR_1194No15)
   2.1786e-05 prot_P08684 [extracellular] + pmet_HMR_1194 [mitochondria] => 6,7-dihydro-5-oxo-12-epi-LTB4 [mitochondria] + NADP+ [mitochondria]
   Genes: CYP3A4

1914. (No16) (HMR_1194No16)
   2.1786e-05 prot_P24462 [extracellular] + pmet_HMR_1194 [mitochondria] => 6,7-dihydro-5-oxo-12-epi-LTB4 [mitochondria] + NADP+ [mitochondria]
   Genes: CYP3A7

1915. (No17) (HMR_1194No17)
   1.177e-05 prot_P33261 [extracellular] + pmet_HMR_1194 [mitochondria] => 6,7-dihydro-5-oxo-12-epi-LTB4 [mitochondria] + NADP+ [mitochondria]
   Genes: CYP2C19

1916. (No18) (HMR_1194No18)
   2.1786e-05 prot_Q96SQ9 [extracellular] + pmet_HMR_1194 [mitochondria] => 6,7-dihydro-5-oxo-12-epi-LTB4 [mitochondria] + NADP+ [mitochondria]
   Genes: CYP2S1

1917. (No19) (HMR_1194No19)
   0.0006065 prot_Q9HBI6 [extracellular] + pmet_HMR_1194 [mitochondria] => 6,7-dihydro-5-oxo-12-epi-LTB4 [mitochondria] + NADP+ [mitochondria]
   Genes: CYP4F11

1918. (No20) (HMR_1194No20)
   2.1786e-05 prot_Q86W10 [extracellular] + pmet_HMR_1194 [mitochondria] => 6,7-dihydro-5-oxo-12-epi-LTB4 [mitochondria] + NADP+ [mitochondria]
   Genes: CYP4Z1

1919. (No21) (HMR_1194No21)
   2.1786e-05 prot_Q9HCS2 [extracellular] + pmet_HMR_1194 [mitochondria] => 6,7-dihydro-5-oxo-12-epi-LTB4 [mitochondria] + NADP+ [mitochondria]
   Genes: CYP4F12

1920. (No22) (HMR_1194No22)
   2.1786e-05 prot_Q8N118 [extracellular] + pmet_HMR_1194 [mitochondria] => 6,7-dihydro-5-oxo-12-epi-LTB4 [mitochondria] + NADP+ [mitochondria]
   Genes: CYP4X1

1921. (No23) (HMR_1194No23)
   2.1786e-05 prot_P98187 [extracellular] + pmet_HMR_1194 [mitochondria] => 6,7-dihydro-5-oxo-12-epi-LTB4 [mitochondria] + NADP+ [mitochondria]
   Genes: CYP4F8

1922. (No24) (HMR_1194No24)
   1.177e-05 prot_P20813 [extracellular] + pmet_HMR_1194 [mitochondria] => 6,7-dihydro-5-oxo-12-epi-LTB4 [mitochondria] + NADP+ [mitochondria]
   Genes: CYP2B6

1923. (No25) (HMR_1194No25)
   2.1786e-05 prot_P24903 [extracellular] + pmet_HMR_1194 [mitochondria] => 6,7-dihydro-5-oxo-12-epi-LTB4 [mitochondria] + NADP+ [mitochondria]
   Genes: CYP2F1

1924. (No26) (HMR_1194No26)
   2.1786e-05 prot_Q16696 [extracellular] + pmet_HMR_1194 [mitochondria] => 6,7-dihydro-5-oxo-12-epi-LTB4 [mitochondria] + NADP+ [mitochondria]
   Genes: CYP2A13

1925. (No27) (HMR_1194No27)
   2.1786e-05 prot_P20853 [extracellular] + pmet_HMR_1194 [mitochondria] => 6,7-dihydro-5-oxo-12-epi-LTB4 [mitochondria] + NADP+ [mitochondria]
   Genes: CYP2A7

1926. (No28) (HMR_1194No28)
   1.177e-05 prot_P11509 [extracellular] + pmet_HMR_1194 [mitochondria] => 6,7-dihydro-5-oxo-12-epi-LTB4 [mitochondria] + NADP+ [mitochondria]
   Genes: CYP2A6

1927. (reversible) (No2) (HMR_1191_REVNo2)
   1.1431e-06 prot_P16152 [extracellular] + pmet_HMR_1191_REV [mitochondria] => 5-oxo-(6E)-12-epi-LTB4 [mitochondria] + H+ [mitochondria] + NADPH [mitochondria]
   Genes: CBR1

1928. (reversible) (No3) (HMR_1191_REVNo3)
   1.1431e-06 prot_O75828 [extracellular] + pmet_HMR_1191_REV [mitochondria] => 5-oxo-(6E)-12-epi-LTB4 [mitochondria] + H+ [mitochondria] + NADPH [mitochondria]
   Genes: CBR3

1929. (No2) (HMR_1191No2)
   1.5518e-06 prot_P16152 [extracellular] + pmet_HMR_1191 [mitochondria] => 6-trans-12-epi-LTB4 [mitochondria] + NADP+ [mitochondria]
   Genes: CBR1

1930. (No3) (HMR_1191No3)
   1.5518e-06 prot_O75828 [extracellular] + pmet_HMR_1191 [mitochondria] => 6-trans-12-epi-LTB4 [mitochondria] + NADP+ [mitochondria]
   Genes: CBR3

1931. (arm) (arm_HMR_1192)
   5-oxo-(6E)-12-epi-LTB4 + H+ + NADPH => pmet_HMR_1192  (peroxisome)
   Genes: DHRS4 or CBR1 or CBR3

1932. (No1) (HMR_1192No1)
   1.5518e-06 prot_Q9BTZ2 [extracellular] + pmet_HMR_1192 [peroxisome] => 6-trans-12-epi-LTB4 [peroxisome] + NADP+ [peroxisome]
   Genes: DHRS4

1933. (reversible) (arm) (arm_HMR_1192_REV)
   6-trans-12-epi-LTB4 + NADP+ => pmet_HMR_1192_REV  (peroxisome)
   Genes: DHRS4 or CBR1 or CBR3

1934. (reversible) (No1) (HMR_1192_REVNo1)
   1.1431e-06 prot_Q9BTZ2 [extracellular] + pmet_HMR_1192_REV [peroxisome] => 5-oxo-(6E)-12-epi-LTB4 [peroxisome] + H+ [peroxisome] + NADPH [peroxisome]
   Genes: DHRS4

1935. (arm) (arm_HMR_1196)
   5-oxo-(6E)-12-epi-LTB4 + H+ + NADPH => pmet_HMR_1196  (peroxisome)
   Genes: CYP3A43 or CYP2D6 or CYP3A5 or CYP2C18 or CYP2E1 or CYP2J2 or CYP19A1 or CYP1B1 or CYP2C9 or CYP2C8 or CYP1A1 or CYP1A2 or CYP4B1 or CYP2U1 or CYP3A4 or CYP3A7 or CYP2C19 or CYP2S1 or CYP4F11 or CYP4Z1 or CYP4F12 or CYP4X1 or CYP4F8 or CYP2B6 or CYP2F1 or CYP2A13 or CYP2A7 or CYP2A6

1936. (No1) (HMR_1196No1)
   2.1786e-05 prot_Q9HB55 [extracellular] + pmet_HMR_1196 [peroxisome] => 6,7-dihydro-5-oxo-12-epi-LTB4 [peroxisome] + NADP+ [peroxisome]
   Genes: CYP3A43

1937. (reversible) (arm) (arm_HMR_1196_REV)
   6,7-dihydro-5-oxo-12-epi-LTB4 + NADP+ => pmet_HMR_1196_REV  (peroxisome)
   Genes: CYP3A43 or CYP2D6 or CYP3A5 or CYP2C18 or CYP2E1 or CYP2J2 or CYP19A1 or CYP1B1 or CYP2C9 or CYP2C8 or CYP1A1 or CYP1A2 or CYP4B1 or CYP2U1 or CYP3A4 or CYP3A7 or CYP2C19 or CYP2S1 or CYP4F11 or CYP4Z1 or CYP4F12 or CYP4X1 or CYP4F8 or CYP2B6 or CYP2F1 or CYP2A13 or CYP2A7 or CYP2A6

1938. (reversible) (No1) (HMR_1196_REVNo1)
   2.2694e-06 prot_Q9HB55 [extracellular] + pmet_HMR_1196_REV [peroxisome] => 5-oxo-(6E)-12-epi-LTB4 [peroxisome] + H+ [peroxisome] + NADPH [peroxisome]
   Genes: CYP3A43

1939. (reversible) (No2) (HMR_1196_REVNo2)
   2.2694e-06 prot_P10635 [extracellular] + pmet_HMR_1196_REV [peroxisome] => 5-oxo-(6E)-12-epi-LTB4 [peroxisome] + H+ [peroxisome] + NADPH [peroxisome]
   Genes: CYP2D6

1940. (reversible) (No3) (HMR_1196_REVNo3)
   2.2694e-06 prot_P20815 [extracellular] + pmet_HMR_1196_REV [peroxisome] => 5-oxo-(6E)-12-epi-LTB4 [peroxisome] + H+ [peroxisome] + NADPH [peroxisome]
   Genes: CYP3A5

1941. (reversible) (No4) (HMR_1196_REVNo4)
   2.2694e-06 prot_P33260 [extracellular] + pmet_HMR_1196_REV [peroxisome] => 5-oxo-(6E)-12-epi-LTB4 [peroxisome] + H+ [peroxisome] + NADPH [peroxisome]
   Genes: CYP2C18

1942. (reversible) (No5) (HMR_1196_REVNo5)
   6.5669e-06 prot_P05181 [extracellular] + pmet_HMR_1196_REV [peroxisome] => 5-oxo-(6E)-12-epi-LTB4 [peroxisome] + H+ [peroxisome] + NADPH [peroxisome]
   Genes: CYP2E1

1943. (reversible) (No6) (HMR_1196_REVNo6)
   2.2694e-06 prot_P51589 [extracellular] + pmet_HMR_1196_REV [peroxisome] => 5-oxo-(6E)-12-epi-LTB4 [peroxisome] + H+ [peroxisome] + NADPH [peroxisome]
   Genes: CYP2J2

1944. (reversible) (No7) (HMR_1196_REVNo7)
   5.3163e-06 prot_P11511 [extracellular] + pmet_HMR_1196_REV [peroxisome] => 5-oxo-(6E)-12-epi-LTB4 [peroxisome] + H+ [peroxisome] + NADPH [peroxisome]
   Genes: CYP19A1

1945. (reversible) (No8) (HMR_1196_REVNo8)
   2.2694e-06 prot_Q16678 [extracellular] + pmet_HMR_1196_REV [peroxisome] => 5-oxo-(6E)-12-epi-LTB4 [peroxisome] + H+ [peroxisome] + NADPH [peroxisome]
   Genes: CYP1B1

1946. (reversible) (No9) (HMR_1196_REVNo9)
   6.5669e-06 prot_P11712 [extracellular] + pmet_HMR_1196_REV [peroxisome] => 5-oxo-(6E)-12-epi-LTB4 [peroxisome] + H+ [peroxisome] + NADPH [peroxisome]
   Genes: CYP2C9

1947. (reversible) (No10) (HMR_1196_REVNo10)
   2.2694e-06 prot_P10632 [extracellular] + pmet_HMR_1196_REV [peroxisome] => 5-oxo-(6E)-12-epi-LTB4 [peroxisome] + H+ [peroxisome] + NADPH [peroxisome]
   Genes: CYP2C8

1948. (reversible) (No11) (HMR_1196_REVNo11)
   2.2694e-06 prot_P04798 [extracellular] + pmet_HMR_1196_REV [peroxisome] => 5-oxo-(6E)-12-epi-LTB4 [peroxisome] + H+ [peroxisome] + NADPH [peroxisome]
   Genes: CYP1A1

1949. (reversible) (No12) (HMR_1196_REVNo12)
   2.2694e-06 prot_P05177 [extracellular] + pmet_HMR_1196_REV [peroxisome] => 5-oxo-(6E)-12-epi-LTB4 [peroxisome] + H+ [peroxisome] + NADPH [peroxisome]
   Genes: CYP1A2

1950. (reversible) (No13) (HMR_1196_REVNo13)
   2.2694e-06 prot_P13584 [extracellular] + pmet_HMR_1196_REV [peroxisome] => 5-oxo-(6E)-12-epi-LTB4 [peroxisome] + H+ [peroxisome] + NADPH [peroxisome]
   Genes: CYP4B1

1951. (reversible) (No14) (HMR_1196_REVNo14)
   2.2694e-06 prot_Q7Z449 [extracellular] + pmet_HMR_1196_REV [peroxisome] => 5-oxo-(6E)-12-epi-LTB4 [peroxisome] + H+ [peroxisome] + NADPH [peroxisome]
   Genes: CYP2U1

1952. (reversible) (No15) (HMR_1196_REVNo15)
   6.5669e-06 prot_P08684 [extracellular] + pmet_HMR_1196_REV [peroxisome] => 5-oxo-(6E)-12-epi-LTB4 [peroxisome] + H+ [peroxisome] + NADPH [peroxisome]
   Genes: CYP3A4

1953. (reversible) (No16) (HMR_1196_REVNo16)
   2.2694e-06 prot_P24462 [extracellular] + pmet_HMR_1196_REV [peroxisome] => 5-oxo-(6E)-12-epi-LTB4 [peroxisome] + H+ [peroxisome] + NADPH [peroxisome]
   Genes: CYP3A7

1954. (reversible) (No17) (HMR_1196_REVNo17)
   6.5669e-06 prot_P33261 [extracellular] + pmet_HMR_1196_REV [peroxisome] => 5-oxo-(6E)-12-epi-LTB4 [peroxisome] + H+ [peroxisome] + NADPH [peroxisome]
   Genes: CYP2C19

1955. (reversible) (No18) (HMR_1196_REVNo18)
   2.2694e-06 prot_Q96SQ9 [extracellular] + pmet_HMR_1196_REV [peroxisome] => 5-oxo-(6E)-12-epi-LTB4 [peroxisome] + H+ [peroxisome] + NADPH [peroxisome]
   Genes: CYP2S1

1956. (reversible) (No19) (HMR_1196_REVNo19)
   6.5669e-06 prot_Q9HBI6 [extracellular] + pmet_HMR_1196_REV [peroxisome] => 5-oxo-(6E)-12-epi-LTB4 [peroxisome] + H+ [peroxisome] + NADPH [peroxisome]
   Genes: CYP4F11

1957. (reversible) (No20) (HMR_1196_REVNo20)
   2.2694e-06 prot_Q86W10 [extracellular] + pmet_HMR_1196_REV [peroxisome] => 5-oxo-(6E)-12-epi-LTB4 [peroxisome] + H+ [peroxisome] + NADPH [peroxisome]
   Genes: CYP4Z1

1958. (reversible) (No21) (HMR_1196_REVNo21)
   2.2694e-06 prot_Q9HCS2 [extracellular] + pmet_HMR_1196_REV [peroxisome] => 5-oxo-(6E)-12-epi-LTB4 [peroxisome] + H+ [peroxisome] + NADPH [peroxisome]
   Genes: CYP4F12

1959. (reversible) (No22) (HMR_1196_REVNo22)
   2.2694e-06 prot_Q8N118 [extracellular] + pmet_HMR_1196_REV [peroxisome] => 5-oxo-(6E)-12-epi-LTB4 [peroxisome] + H+ [peroxisome] + NADPH [peroxisome]
   Genes: CYP4X1

1960. (reversible) (No23) (HMR_1196_REVNo23)
   2.2694e-06 prot_P98187 [extracellular] + pmet_HMR_1196_REV [peroxisome] => 5-oxo-(6E)-12-epi-LTB4 [peroxisome] + H+ [peroxisome] + NADPH [peroxisome]
   Genes: CYP4F8

1961. (reversible) (No24) (HMR_1196_REVNo24)
   6.5669e-06 prot_P20813 [extracellular] + pmet_HMR_1196_REV [peroxisome] => 5-oxo-(6E)-12-epi-LTB4 [peroxisome] + H+ [peroxisome] + NADPH [peroxisome]
   Genes: CYP2B6

1962. (reversible) (No25) (HMR_1196_REVNo25)
   2.2694e-06 prot_P24903 [extracellular] + pmet_HMR_1196_REV [peroxisome] => 5-oxo-(6E)-12-epi-LTB4 [peroxisome] + H+ [peroxisome] + NADPH [peroxisome]
   Genes: CYP2F1

1963. (reversible) (No26) (HMR_1196_REVNo26)
   2.2694e-06 prot_Q16696 [extracellular] + pmet_HMR_1196_REV [peroxisome] => 5-oxo-(6E)-12-epi-LTB4 [peroxisome] + H+ [peroxisome] + NADPH [peroxisome]
   Genes: CYP2A13

1964. (reversible) (No27) (HMR_1196_REVNo27)
   2.2694e-06 prot_P20853 [extracellular] + pmet_HMR_1196_REV [peroxisome] => 5-oxo-(6E)-12-epi-LTB4 [peroxisome] + H+ [peroxisome] + NADPH [peroxisome]
   Genes: CYP2A7

1965. (reversible) (No28) (HMR_1196_REVNo28)
   6.5669e-06 prot_P11509 [extracellular] + pmet_HMR_1196_REV [peroxisome] => 5-oxo-(6E)-12-epi-LTB4 [peroxisome] + H+ [peroxisome] + NADPH [peroxisome]
   Genes: CYP2A6

1966. (reversible) (arm) (arm_HMR_1203_REV)
   6,7-dihydro-5-oxo-12-epi-LTB4 + ATP + CoA => pmet_HMR_1203_REV  (peroxisome)
   Genes: ACSL4 or ACSBG1 or ACSL3 or ACSBG2 or SLC27A2 or ACSL1 or ACSL6 or ACSL5 or MEIKIN

1967. (reversible) (No1) (HMR_1203_REVNo1)
   0.0095785 prot_O60488 [extracellular] + pmet_HMR_1203_REV [peroxisome] => 5-oxo-12(S)-hydroxy-eicosa-(8E,10E,14Z)-trienoyl-CoA [peroxisome] + AMP [peroxisome] + PPi [peroxisome]
   Genes: ACSL4

1968. (arm) (arm_HMR_1203)
   5-oxo-12(S)-hydroxy-eicosa-(8E,10E,14Z)-trienoyl-CoA + AMP + PPi => pmet_HMR_1203  (peroxisome)
   Genes: ACSL4 or ACSBG1 or ACSL3 or ACSBG2 or SLC27A2 or ACSL1 or ACSL6 or ACSL5 or MEIKIN

1969. (No1) (HMR_1203No1)
   0.00023148 prot_O60488 [extracellular] + pmet_HMR_1203 [peroxisome] => 6,7-dihydro-5-oxo-12-epi-LTB4 [peroxisome] + ATP [peroxisome] + CoA [peroxisome]
   Genes: ACSL4

1970. (No2) (HMR_1203No2)
   0.00023148 prot_Q96GR2 [extracellular] + pmet_HMR_1203 [peroxisome] => 6,7-dihydro-5-oxo-12-epi-LTB4 [peroxisome] + ATP [peroxisome] + CoA [peroxisome]
   Genes: ACSBG1

1971. (No3) (HMR_1203No3)
   0.00023148 prot_O95573 [extracellular] + pmet_HMR_1203 [peroxisome] => 6,7-dihydro-5-oxo-12-epi-LTB4 [peroxisome] + ATP [peroxisome] + CoA [peroxisome]
   Genes: ACSL3

1972. (No4) (HMR_1203No4)
   0.00023148 prot_Q5FVE4 [extracellular] + pmet_HMR_1203 [peroxisome] => 6,7-dihydro-5-oxo-12-epi-LTB4 [peroxisome] + ATP [peroxisome] + CoA [peroxisome]
   Genes: ACSBG2

1973. (No5) (HMR_1203No5)
   0.00023148 prot_O14975 [extracellular] + pmet_HMR_1203 [peroxisome] => 6,7-dihydro-5-oxo-12-epi-LTB4 [peroxisome] + ATP [peroxisome] + CoA [peroxisome]
   Genes: SLC27A2

1974. (No6) (HMR_1203No6)
   0.00023148 prot_P33121 [extracellular] + pmet_HMR_1203 [peroxisome] => 6,7-dihydro-5-oxo-12-epi-LTB4 [peroxisome] + ATP [peroxisome] + CoA [peroxisome]
   Genes: ACSL1

1975. (No7) (HMR_1203No7)
   0.00023148 prot_Q9UKU0 [extracellular] + pmet_HMR_1203 [peroxisome] => 6,7-dihydro-5-oxo-12-epi-LTB4 [peroxisome] + ATP [peroxisome] + CoA [peroxisome]
   Genes: ACSL6

1976. (No8) (HMR_1203No8)
   0.00023148 prot_Q9ULC5 [extracellular] + pmet_HMR_1203 [peroxisome] => 6,7-dihydro-5-oxo-12-epi-LTB4 [peroxisome] + ATP [peroxisome] + CoA [peroxisome]
   Genes: ACSL5

1977. (No9) (HMR_1203No9)
   0.00023148 prot_A0A087WXM9 [extracellular] + pmet_HMR_1203 [peroxisome] => 6,7-dihydro-5-oxo-12-epi-LTB4 [peroxisome] + ATP [peroxisome] + CoA [peroxisome]
   Genes: MEIKIN

1978. (arm) (arm_HMR_1205)
   5-oxo-12(S)-hydroxy-eicosa-(8E,10E,14Z)-trienoyl-CoA + O2 => pmet_HMR_1205  (peroxisome)
   Genes: ACOX3 or ACOX1

1979. (No1) (HMR_1205No1)
   12.8601 prot_O15254 [extracellular] + pmet_HMR_1205 [peroxisome] => 5-oxo-12(S)-hydroxy-eicosa-(2E,8E,10E,14Z)-tetraenoyl-CoA [peroxisome] + H2O2 [peroxisome]
   Genes: ACOX3

1980. (arm) (arm_HMR_1207)
   5-oxo-12(S)-hydroxy-eicosa-(2E,8E,10E,14Z)-tetraenoyl-CoA + H2O => pmet_HMR_1207  (peroxisome)
   Genes: HADHA or EHHADH or ECI1 or ECI2

1981. (No1) (HMR_1207No1)
   2.3837e-06 prot_P40939 [extracellular] + pmet_HMR_1207 [peroxisome] => 3(S),12(S)-dihydroxy-5-oxo-eicosa-(8E,10E,14Z)-trienoyl-CoA [peroxisome]
   Genes: HADHA

1982. (arm) (arm_HMR_1209)
   3(S),12(S)-dihydroxy-5-oxo-eicosa-(8E,10E,14Z)-trienoyl-CoA + NAD+ => pmet_HMR_1209  (peroxisome)
   Genes: ACAA1 or EHHADH or HSD17B4

1983. (No1) (HMR_1209No1)
   1.8769e-05 prot_P09110 [extracellular] + pmet_HMR_1209 [peroxisome] => 3,5-dioxo-12(S)-hydroxy-eicosa-(8E,10E,14Z)-trienoyl-CoA [peroxisome] + H+ [peroxisome] + NADH [peroxisome]
   Genes: ACAA1

1984. (arm) (arm_HMR_1211)
   3,5-dioxo-12(S)-hydroxy-eicosa-(8E,10E,14Z)-trienoyl-CoA + CoA => pmet_HMR_1211  (peroxisome)
   Genes: ACAA1 or MYO5B

1985. (No1) (HMR_1211No1)
   1.8769e-05 prot_P09110 [extracellular] + pmet_HMR_1211 [peroxisome] => 3-oxo-10(S)-hydroxy-octadeca-(6E,8E,12Z)-trienoyl-CoA [peroxisome] + acetyl-CoA [peroxisome]
   Genes: ACAA1

1986. (arm) (arm_HMR_1213)
   3-oxo-10(S)-hydroxy-octadeca-(6E,8E,12Z)-trienoyl-CoA + H2O => pmet_HMR_1213  (peroxisome)
   Genes: ACOT7 or ACOT2 or BAAT or ACOT4 or ACOT1 or ACOT6

1987. (No1) (HMR_1213No1)
   8.4175e-07 prot_O00154 [extracellular] + pmet_HMR_1213 [peroxisome] => 3-oxo-10(S)-hydroxy-octadeca-(6E,8E,12Z)-trienoate [peroxisome] + CoA [peroxisome] + H+ [peroxisome]
   Genes: ACOT7

1988. (No2) (HMR_1213No2)
   8.4175e-07 prot_P49753 [extracellular] + pmet_HMR_1213 [peroxisome] => 3-oxo-10(S)-hydroxy-octadeca-(6E,8E,12Z)-trienoate [peroxisome] + CoA [peroxisome] + H+ [peroxisome]
   Genes: ACOT2

1989. (No3) (HMR_1213No3)
   8.4175e-07 prot_Q14032 [extracellular] + pmet_HMR_1213 [peroxisome] => 3-oxo-10(S)-hydroxy-octadeca-(6E,8E,12Z)-trienoate [peroxisome] + CoA [peroxisome] + H+ [peroxisome]
   Genes: BAAT

1990. (No4) (HMR_1213No4)
   8.4175e-07 prot_Q8N9L9 [extracellular] + pmet_HMR_1213 [peroxisome] => 3-oxo-10(S)-hydroxy-octadeca-(6E,8E,12Z)-trienoate [peroxisome] + CoA [peroxisome] + H+ [peroxisome]
   Genes: ACOT4

1991. (No5) (HMR_1213No5)
   8.4175e-07 prot_Q86TX2 [extracellular] + pmet_HMR_1213 [peroxisome] => 3-oxo-10(S)-hydroxy-octadeca-(6E,8E,12Z)-trienoate [peroxisome] + CoA [peroxisome] + H+ [peroxisome]
   Genes: ACOT1

1992. (No6) (HMR_1213No6)
   1.5964e-07 prot_Q3I5F7 [extracellular] + pmet_HMR_1213 [peroxisome] => 3-oxo-10(S)-hydroxy-octadeca-(6E,8E,12Z)-trienoate [peroxisome] + CoA [peroxisome] + H+ [peroxisome]
   Genes: ACOT6

1993. (No2) (HMR_1211No2)
   1.8769e-05 prot_Q9ULV0 [extracellular] + pmet_HMR_1211 [peroxisome] => 3-oxo-10(S)-hydroxy-octadeca-(6E,8E,12Z)-trienoyl-CoA [peroxisome] + acetyl-CoA [peroxisome]
   Genes: MYO5B

1994. (No2) (HMR_1209No2)
   1.5288e-07 prot_Q08426 [extracellular] + pmet_HMR_1209 [peroxisome] => 3,5-dioxo-12(S)-hydroxy-eicosa-(8E,10E,14Z)-trienoyl-CoA [peroxisome] + H+ [peroxisome] + NADH [peroxisome]
   Genes: EHHADH

1995. (No3) (HMR_1209No3)
   1.4172e-06 prot_P51659 [extracellular] + pmet_HMR_1209 [peroxisome] => 3,5-dioxo-12(S)-hydroxy-eicosa-(8E,10E,14Z)-trienoyl-CoA [peroxisome] + H+ [peroxisome] + NADH [peroxisome]
   Genes: HSD17B4

1996. (No2) (HMR_1207No2)
   1.5288e-07 prot_Q08426 [extracellular] + pmet_HMR_1207 [peroxisome] => 3(S),12(S)-dihydroxy-5-oxo-eicosa-(8E,10E,14Z)-trienoyl-CoA [peroxisome]
   Genes: EHHADH

1997. (No3) (HMR_1207No3)
   1.0175e-05 prot_P42126 [extracellular] + pmet_HMR_1207 [peroxisome] => 3(S),12(S)-dihydroxy-5-oxo-eicosa-(8E,10E,14Z)-trienoyl-CoA [peroxisome]
   Genes: ECI1

1998. (No4) (HMR_1207No4)
   1.0175e-05 prot_O75521 [extracellular] + pmet_HMR_1207 [peroxisome] => 3(S),12(S)-dihydroxy-5-oxo-eicosa-(8E,10E,14Z)-trienoyl-CoA [peroxisome]
   Genes: ECI2

1999. (No2) (HMR_1205No2)
   12.8601 prot_Q15067 [extracellular] + pmet_HMR_1205 [peroxisome] => 5-oxo-12(S)-hydroxy-eicosa-(2E,8E,10E,14Z)-tetraenoyl-CoA [peroxisome] + H2O2 [peroxisome]
   Genes: ACOX1

2000. (reversible) (No2) (HMR_1203_REVNo2)
   0.0095785 prot_Q96GR2 [extracellular] + pmet_HMR_1203_REV [peroxisome] => 5-oxo-12(S)-hydroxy-eicosa-(8E,10E,14Z)-trienoyl-CoA [peroxisome] + AMP [peroxisome] + PPi [peroxisome]
   Genes: ACSBG1

2001. (reversible) (No3) (HMR_1203_REVNo3)
   0.0095785 prot_O95573 [extracellular] + pmet_HMR_1203_REV [peroxisome] => 5-oxo-12(S)-hydroxy-eicosa-(8E,10E,14Z)-trienoyl-CoA [peroxisome] + AMP [peroxisome] + PPi [peroxisome]
   Genes: ACSL3

2002. (reversible) (No4) (HMR_1203_REVNo4)
   0.0095785 prot_Q5FVE4 [extracellular] + pmet_HMR_1203_REV [peroxisome] => 5-oxo-12(S)-hydroxy-eicosa-(8E,10E,14Z)-trienoyl-CoA [peroxisome] + AMP [peroxisome] + PPi [peroxisome]
   Genes: ACSBG2

2003. (reversible) (No5) (HMR_1203_REVNo5)
   0.0095785 prot_O14975 [extracellular] + pmet_HMR_1203_REV [peroxisome] => 5-oxo-12(S)-hydroxy-eicosa-(8E,10E,14Z)-trienoyl-CoA [peroxisome] + AMP [peroxisome] + PPi [peroxisome]
   Genes: SLC27A2

2004. (reversible) (No6) (HMR_1203_REVNo6)
   0.0095785 prot_P33121 [extracellular] + pmet_HMR_1203_REV [peroxisome] => 5-oxo-12(S)-hydroxy-eicosa-(8E,10E,14Z)-trienoyl-CoA [peroxisome] + AMP [peroxisome] + PPi [peroxisome]
   Genes: ACSL1

2005. (reversible) (No7) (HMR_1203_REVNo7)
   0.0095785 prot_Q9UKU0 [extracellular] + pmet_HMR_1203_REV [peroxisome] => 5-oxo-12(S)-hydroxy-eicosa-(8E,10E,14Z)-trienoyl-CoA [peroxisome] + AMP [peroxisome] + PPi [peroxisome]
   Genes: ACSL6

2006. (reversible) (No8) (HMR_1203_REVNo8)
   0.0095785 prot_Q9ULC5 [extracellular] + pmet_HMR_1203_REV [peroxisome] => 5-oxo-12(S)-hydroxy-eicosa-(8E,10E,14Z)-trienoyl-CoA [peroxisome] + AMP [peroxisome] + PPi [peroxisome]
   Genes: ACSL5

2007. (reversible) (No9) (HMR_1203_REVNo9)
   0.0095785 prot_A0A087WXM9 [extracellular] + pmet_HMR_1203_REV [peroxisome] => 5-oxo-12(S)-hydroxy-eicosa-(8E,10E,14Z)-trienoyl-CoA [peroxisome] + AMP [peroxisome] + PPi [peroxisome]
   Genes: MEIKIN

2008. (No2) (HMR_1196No2)
   2.1786e-05 prot_P10635 [extracellular] + pmet_HMR_1196 [peroxisome] => 6,7-dihydro-5-oxo-12-epi-LTB4 [peroxisome] + NADP+ [peroxisome]
   Genes: CYP2D6

2009. (No3) (HMR_1196No3)
   2.1786e-05 prot_P20815 [extracellular] + pmet_HMR_1196 [peroxisome] => 6,7-dihydro-5-oxo-12-epi-LTB4 [peroxisome] + NADP+ [peroxisome]
   Genes: CYP3A5

2010. (No4) (HMR_1196No4)
   2.1786e-05 prot_P33260 [extracellular] + pmet_HMR_1196 [peroxisome] => 6,7-dihydro-5-oxo-12-epi-LTB4 [peroxisome] + NADP+ [peroxisome]
   Genes: CYP2C18

2011. (No5) (HMR_1196No5)
   1.177e-05 prot_P05181 [extracellular] + pmet_HMR_1196 [peroxisome] => 6,7-dihydro-5-oxo-12-epi-LTB4 [peroxisome] + NADP+ [peroxisome]
   Genes: CYP2E1

2012. (No6) (HMR_1196No6)
   2.1786e-05 prot_P51589 [extracellular] + pmet_HMR_1196 [peroxisome] => 6,7-dihydro-5-oxo-12-epi-LTB4 [peroxisome] + NADP+ [peroxisome]
   Genes: CYP2J2

2013. (No7) (HMR_1196No7)
   5.3163e-06 prot_P11511 [extracellular] + pmet_HMR_1196 [peroxisome] => 6,7-dihydro-5-oxo-12-epi-LTB4 [peroxisome] + NADP+ [peroxisome]
   Genes: CYP19A1

2014. (No8) (HMR_1196No8)
   2.1786e-05 prot_Q16678 [extracellular] + pmet_HMR_1196 [peroxisome] => 6,7-dihydro-5-oxo-12-epi-LTB4 [peroxisome] + NADP+ [peroxisome]
   Genes: CYP1B1

2015. (No9) (HMR_1196No9)
   1.177e-05 prot_P11712 [extracellular] + pmet_HMR_1196 [peroxisome] => 6,7-dihydro-5-oxo-12-epi-LTB4 [peroxisome] + NADP+ [peroxisome]
   Genes: CYP2C9

2016. (No10) (HMR_1196No10)
   2.1786e-05 prot_P10632 [extracellular] + pmet_HMR_1196 [peroxisome] => 6,7-dihydro-5-oxo-12-epi-LTB4 [peroxisome] + NADP+ [peroxisome]
   Genes: CYP2C8

2017. (No11) (HMR_1196No11)
   2.1786e-05 prot_P04798 [extracellular] + pmet_HMR_1196 [peroxisome] => 6,7-dihydro-5-oxo-12-epi-LTB4 [peroxisome] + NADP+ [peroxisome]
   Genes: CYP1A1

2018. (No12) (HMR_1196No12)
   2.1786e-05 prot_P05177 [extracellular] + pmet_HMR_1196 [peroxisome] => 6,7-dihydro-5-oxo-12-epi-LTB4 [peroxisome] + NADP+ [peroxisome]
   Genes: CYP1A2

2019. (No13) (HMR_1196No13)
   2.1786e-05 prot_P13584 [extracellular] + pmet_HMR_1196 [peroxisome] => 6,7-dihydro-5-oxo-12-epi-LTB4 [peroxisome] + NADP+ [peroxisome]
   Genes: CYP4B1

2020. (No14) (HMR_1196No14)
   2.1786e-05 prot_Q7Z449 [extracellular] + pmet_HMR_1196 [peroxisome] => 6,7-dihydro-5-oxo-12-epi-LTB4 [peroxisome] + NADP+ [peroxisome]
   Genes: CYP2U1

2021. (No15) (HMR_1196No15)
   2.1786e-05 prot_P08684 [extracellular] + pmet_HMR_1196 [peroxisome] => 6,7-dihydro-5-oxo-12-epi-LTB4 [peroxisome] + NADP+ [peroxisome]
   Genes: CYP3A4